Carbon metabolism - Yersinia fenwicki NZRM 4767
KEGG pathway yfe01200
Organism: Yersinia fenwicki NZRM 4767
Projected from a reference pathway through KEGG orthologs, so not all of it need apply to this organism.
Only part of this genome's gene assignments is listed here.
Class: Pathway map

Pyruvate oxidation, pyruvate => acetyl-CoA (module M00307, complete in this genome):
Step 1: Pyruvate + Thiamin diphosphate => 2-(alpha-Hydroxyethyl)thiamine diphosphate. Pyruvate + Thiamin diphosphate <=> 2-(alpha-Hydroxyethyl)thiamine diphosphate + CO2 (R00014, EC 1.2.4.1). Catalysed by pyruvate dehydrogenase E1 component: aceE (ACF3VQ_17220).
Step 2: 2-(alpha-Hydroxyethyl)thiamine diphosphate + Enzyme N6-(lipoyl)lysine <=> [Dihydrolipoyllysine-residue acetyltransferase] S-acetyldihydrolipoyllysine + Thiamin diphosphate (R03270, EC 1.2.4.1). Catalysed by pyruvate dehydrogenase E1 component: aceE.
Step 3: [Dihydrolipoyllysine-residue acetyltransferase] S-acetyldihydrolipoyllysine => Acetyl-CoA + Enzyme N6-(dihydrolipoyl)lysine. Reaction R02569.
  Alternative to steps 1-3: Pyruvate => Acetyl-CoA. Pyruvate + CoA + NAD+ <=> Acetyl-CoA + CO2 + NADH + H+ (R00209, EC 1.2.1.104). Catalysed by pyruvate dehydrogenase E1 component: aceE. Alternatively: 2 Reduced ferredoxin + Acetyl-CoA + CO2 + 2 H+ <=> 2 Oxidized ferredoxin + Pyruvate + CoA (R01196, EC 1.2.7.1). Catalysed by pyruvate-ferredoxin/flavodoxin oxidoreductase: nifJ (ACF3VQ_10495). Alternatively: Pyruvate + CoA + Oxidized flavodoxin <=> Acetyl-CoA + CO2 + Reduced flavodoxin (R10866, EC 1.2.8.1). Catalysed by pyruvate-ferredoxin/flavodoxin oxidoreductase: nifJ.
Step 4: Enzyme N6-(dihydrolipoyl)lysine => Enzyme N6-(lipoyl)lysine. Reaction R07618.

Citrate cycle, first carbon oxidation, oxaloacetate => 2-oxoglutarate (module M00010, complete in this genome):
Step 1: Oxaloacetate + Acetyl-CoA <=> Citrate. Reaction R00351.
Step 2: Citrate => Isocitrate. Citrate <=> cis-Aconitate + H2O (R01325, EC 4.2.1.3). Catalysed by aconitate hydratase 2 / 2-methylisocitrate dehydratase: acnB (ACF3VQ_17195). Then: Isocitrate <=> cis-Aconitate + H2O (R01900, EC 4.2.1.3). Catalysed by aconitate hydratase 2 / 2-methylisocitrate dehydratase: acnB. Alternatively: Citrate <=> Isocitrate (R01324, EC 4.2.1.3). Catalysed by aconitate hydratase 2 / 2-methylisocitrate dehydratase: acnB.
Step 3: Isocitrate => 2-Oxoglutarate. Isocitrate + NADP+ <=> Oxalosuccinate + NADPH + H+ (R01899, EC 1.1.1.42). Catalysed by isocitrate dehydrogenase: icd (ACF3VQ_08455). Then: Oxalosuccinate <=> 2-Oxoglutarate + CO2 (R00268, EC 1.1.1.42). Catalysed by isocitrate dehydrogenase: icd. Alternatively: Isocitrate + NADP+ <=> 2-Oxoglutarate + CO2 + NADPH + H+ (R00267, EC 1.1.1.42). Catalysed by isocitrate dehydrogenase: icd.

Phosphate acetyltransferase-acetate kinase pathway, acetyl-CoA => acetate (module M00579, complete in this genome):
Step 1: Acetyl-CoA <=> Acetyl phosphate. Acetyl-CoA + Orthophosphate <=> CoA + Acetyl phosphate (R00230, EC 2.3.1.8). Catalysed by phosphate acetyltransferase: pta (ACF3VQ_06920).
Step 2: Acetyl phosphate <=> Acetate. ATP + Acetate <=> ADP + Acetyl phosphate (R00315, EC 2.7.2.1). Catalysed by acetate kinase: ackA (ACF3VQ_06925).

Glycolysis (Embden-Meyerhof pathway), glucose => pyruvate (module M00001, partly present):
Step 1: alpha-D-Glucose => alpha-D-Glucose 6-phosphate. Reaction R01786 or R02189 or R09085.
Step 2: alpha-D-Glucose 6-phosphate <=> D-Fructose 6-phosphate. Reaction R13199.
Step 3: D-Fructose 6-phosphate => D-Fructose 1,6-bisphosphate. ATP + D-Fructose 6-phosphate <=> ADP + D-Fructose 1,6-bisphosphate (R00756, EC 2.7.1.11). Catalysed by 6-phosphofructokinase 1: pfkA (ACF3VQ_20625).
Step 4: D-Fructose 1,6-bisphosphate <=> Glycerone phosphate + D-Glyceraldehyde 3-phosphate. Reaction R01068.
Step 5: Glycerone phosphate <=> D-Glyceraldehyde 3-phosphate. D-Glyceraldehyde 3-phosphate <=> Glycerone phosphate (R01015, EC 5.3.1.1). Catalysed by triosephosphate isomerase (TIM): tpiA (ACF3VQ_20615).
Step 6: D-Glyceraldehyde 3-phosphate <=> 3-Phospho-D-glyceroyl phosphate. D-Glyceraldehyde 3-phosphate + Orthophosphate + NAD+ <=> 3-Phospho-D-glyceroyl phosphate + NADH + H+ (R01061, EC 1.2.1.12). Catalysed by glyceraldehyde 3-phosphate dehydrogenase (phosphorylating): gap (ACF3VQ_06545), gapA (ACF3VQ_11285).
Step 7: 3-Phospho-D-glyceroyl phosphate <=> 3-Phospho-D-glycerate. ATP + 3-Phospho-D-glycerate <=> ADP + 3-Phospho-D-glyceroyl phosphate (R01512, EC 2.7.2.3). Catalysed by phosphoglycerate kinase: pgk (ACF3VQ_03905).
Step 8: 3-Phospho-D-glycerate <=> 2-Phospho-D-glycerate. 2-Phospho-D-glycerate <=> 3-Phospho-D-glycerate (R01518, EC 5.4.2.11). Catalysed by 2,3-bisphosphoglycerate-dependent phosphoglycerate mutase: gpmA (ACF3VQ_14360).
Step 9: 2-Phospho-D-glycerate <=> Phosphoenolpyruvate. Reaction R00658.
Step 10: Phosphoenolpyruvate => Pyruvate. ATP + Pyruvate <=> ADP + Phosphoenolpyruvate (R00200, EC 2.7.1.40). Catalysed by pyruvate kinase: pykF (ACF3VQ_10820), pyk (ACF3VQ_11500).

Pentose phosphate pathway, oxidative phase, glucose-6P => ribulose-5P (module M00006, partly present):
Step 1: beta-D-Glucose 6-phosphate => D-Glucono-1,5-lactone 6-phosphate. beta-D-Glucose 6-phosphate + NADP+ <=> D-Glucono-1,5-lactone 6-phosphate + NADPH + H+ (R02736, EC 1.1.1.363, 1.1.1.49). Catalysed by glucose-6-phosphate 1-dehydrogenase: zwf (ACF3VQ_11490). Alternatively: beta-D-Glucose 6-phosphate + NAD+ <=> D-Glucono-1,5-lactone 6-phosphate + NADH + H+ (R10907, EC 1.1.1.363). Catalysed by glucose-6-phosphate 1-dehydrogenase: zwf.
Step 2: D-Glucono-1,5-lactone 6-phosphate => 6-Phospho-D-gluconate. Reaction R02035.
Step 3: 6-Phospho-D-gluconate => D-Ribulose 5-phosphate. 6-Phospho-D-gluconate + NADP+ <=> D-Ribulose 5-phosphate + CO2 + NADPH + H+ (R01528, EC 1.1.1.44). Catalysed by 6-phosphogluconate dehydrogenase: gndA (ACF3VQ_13565). Alternatively: 6-Phospho-D-gluconate + NAD+ <=> D-Ribulose 5-phosphate + CO2 + NADH + H+ (R10221, EC 1.1.1.343). Catalysed by 6-phosphogluconate dehydrogenase: gndA.

Serine biosynthesis, glycerate-3P => serine (module M00020, partly present):
Step 1: 3-Phospho-D-glycerate => 3-Phosphonooxypyruvate. Reaction R01513.
Step 2: 3-Phosphonooxypyruvate => O-Phospho-L-serine. O-Phospho-L-serine + 2-Oxoglutarate <=> 3-Phosphonooxypyruvate + L-Glutamate (R04173, EC 2.6.1.52). Catalysed by phosphoserine aminotransferase: serC (ACF3VQ_07800).
Step 3: O-Phospho-L-serine => L-Serine. O-Phospho-L-serine + H2O <=> L-Serine + Orthophosphate (R00582, EC 3.1.3.3). Catalysed by phosphoserine phosphatase: serB (ACF3VQ_17780).

Further reactions:
  Acetyl-CoA => Malonyl-CoA. ATP + Acetyl-CoA + HCO3- <=> ADP + Orthophosphate + Malonyl-CoA (R00742, EC 6.4.1.2). Catalysed by acetyl-CoA carboxylase, biotin carboxylase subunit: accC (ACF3VQ_01775); acetyl-CoA carboxylase carboxyl transferase subunit beta: accD (ACF3VQ_06830).
  3-Hydroxypropionyl-CoA => Propenoyl-CoA. 3-Hydroxypropionyl-CoA <=> Propenoyl-CoA + H2O (R03045, EC 4.2.1.17). Catalysed by 3-hydroxyacyl-CoA dehydrogenase / enoyl-CoA hydratase / 3-hydroxybutyryl-CoA epimerase: fadJ (ACF3VQ_06660); 3-hydroxyacyl-CoA dehydrogenase / enoyl-CoA hydratase / 3-hydroxybutyryl-CoA epimerase / enoyl-CoA isomerase: fadB (ACF3VQ_19680).
  (R)-Methylmalonyl-CoA <=> Succinyl-CoA (R00833, EC 5.4.99.2). Catalysed by methylmalonyl-CoA mutase: scpA (ACF3VQ_09565).
  Succinate <=> Fumarate. Quinone + Succinate <=> Hydroquinone + Fumarate (R02164, EC 1.3.5.1). Catalysed by succinate dehydrogenase flavoprotein subunit: frdA (ACF3VQ_18930); succinate dehydrogenase subunit C: frdC (ACF3VQ_18940); succinate dehydrogenase subunit D: frdD (ACF3VQ_18945).
  Fumarate <=> (S)-Malate. (S)-Malate <=> Fumarate + H2O (R01082, EC 4.2.1.2). Catalysed by fumarate hydratase, class II: fumC (ACF3VQ_10095).
  Crotonoyl-CoA <=> (S)-3-Hydroxybutanoyl-CoA. (S)-3-Hydroxybutanoyl-CoA <=> Crotonoyl-CoA + H2O (R03026, EC 4.2.1.17). Catalysed by 3-hydroxyacyl-CoA dehydrogenase / enoyl-CoA hydratase / 3-hydroxybutyryl-CoA epimerase: fadJ; 3-hydroxyacyl-CoA dehydrogenase / enoyl-CoA hydratase / 3-hydroxybutyryl-CoA epimerase / enoyl-CoA isomerase: fadB.
  (S)-3-Hydroxybutanoyl-CoA <=> Acetoacetyl-CoA. (S)-3-Hydroxybutanoyl-CoA + NAD+ <=> Acetoacetyl-CoA + NADH + H+ (R01975, EC 1.1.1.35). Catalysed by 3-hydroxyacyl-CoA dehydrogenase / enoyl-CoA hydratase / 3-hydroxybutyryl-CoA epimerase: fadJ; 3-hydroxyacyl-CoA dehydrogenase / enoyl-CoA hydratase / 3-hydroxybutyryl-CoA epimerase / enoyl-CoA isomerase: fadB.
  Phosphoenolpyruvate => Oxaloacetate. Orthophosphate + Oxaloacetate <=> H2O + Phosphoenolpyruvate + CO2 (R00345, EC 4.1.1.31). Catalysed by phosphoenolpyruvate carboxylase: ppc (ACF3VQ_20495).
  Succinate <=> Succinyl-CoA. ATP + Succinate + CoA <=> ADP + Orthophosphate + Succinyl-CoA (R00405, EC 6.2.1.5). Catalysed by succinyl-CoA synthetase alpha subunit: sucD (ACF3VQ_14480); succinyl-CoA synthetase beta subunit: sucC (ACF3VQ_14485).
  D-Fructose 1,6-bisphosphate => D-Fructose 6-phosphate. D-Fructose 1,6-bisphosphate + H2O <=> D-Fructose 6-phosphate + Orthophosphate (R00762, EC 3.1.3.11). Catalysed by fructose-1,6-bisphosphatase II: glpX (ACF3VQ_20590).
  D-Ribose 5-phosphate <=> D-Ribulose 5-phosphate (R01056, EC 5.3.1.6). Catalysed by ribose 5-phosphate isomerase A: rpiA (ACF3VQ_03935).
  Glycine => Ammonia. Glycine + Tetrahydrofolate + NAD+ <=> 5,10-Methylenetetrahydrofolate + Ammonia + CO2 + NADH + H+ (R01221, EC 1.4.1.27). Catalysed by glycine cleavage system T protein (aminomethyltransferase): gcvT (ACF3VQ_03980).
  Acetate => Acetyl-CoA. ATP + Acetate + CoA <=> AMP + Diphosphate + Acetyl-CoA (R00235, EC 6.2.1.1). Catalysed by acetyl-CoA synthetase: acs (ACF3VQ_19435).
  CO2 => Formate. CO2 + Hydrogen <=> Formate (R12754, EC 1.17.98.5). Catalysed by formate dehydrogenase (hydrogenase) / hydrogen-dependent carbon dioxide reductase: fdhF (ACF3VQ_13780).
  10-Formyltetrahydrofolate => 5,10-Methenyltetrahydrofolate. 5,10-Methenyltetrahydrofolate + H2O <=> 10-Formyltetrahydrofolate + H+ (R01655, EC 3.5.4.9). Catalysed by methylenetetrahydrofolate dehydrogenase (NADP+) / methenyltetrahydrofolate cyclohydrolase: folD (ACF3VQ_14975).
  5,10-Methenyltetrahydrofolate => 5,10-Methylenetetrahydrofolate. 5,10-Methylenetetrahydrofolate + NADP+ <=> 5,10-Methenyltetrahydrofolate + NADPH (R01220, EC 1.5.1.5). Catalysed by methylenetetrahydrofolate dehydrogenase (NADP+) / methenyltetrahydrofolate cyclohydrolase: folD.
  6-Phospho-D-gluconate => 2-Dehydro-3-deoxy-6-phospho-D-gluconate. 6-Phospho-D-gluconate <=> 2-Dehydro-3-deoxy-6-phospho-D-gluconate + H2O (R02036, EC 4.2.1.12). Catalysed by phosphogluconate dehydratase: edd (ACF3VQ_07080).
  [Protein]-S8-aminomethyldihydrolipoyllysine + Tetrahydrofolate <=> Dihydrolipoylprotein + 5,10-Methylenetetrahydrofolate + Ammonia (R04125, EC 2.1.2.10). Catalysed by glycine cleavage system T protein (aminomethyltransferase): gcvT.
  L-Serine => O-Acetyl-L-serine. L-Serine + Acetyl-CoA <=> O-Acetyl-L-serine + CoA (R00586, EC 2.3.1.30). Catalysed by serine O-acetyltransferase: cysE (ACF3VQ_20660).
  D-Ribose 5-phosphate <=> 5-Phospho-alpha-D-ribose 1-diphosphate. ATP + D-Ribose 5-phosphate <=> AMP + 5-Phospho-alpha-D-ribose 1-diphosphate (R01049, EC 2.7.6.1). Catalysed by ribose-phosphate pyrophosphokinase: prs (ACF3VQ_11750).
  (Z)-But-2-ene-1,2,3-tricarboxylate <=> (2S,3R)-3-Hydroxybutane-1,2,3-tricarboxylate. (2S,3R)-3-Hydroxybutane-1,2,3-tricarboxylate <=> (Z)-But-2-ene-1,2,3-tricarboxylate + H2O (R04425, EC 4.2.1.99). Catalysed by aconitate hydratase 2 / 2-methylisocitrate dehydratase: acnB.
  Isocitrate => Glyoxylate. Isocitrate <=> Succinate + Glyoxylate (R00479, EC 4.1.3.1). Catalysed by isocitrate/methylisocitrate lyase: aceA (ACF3VQ_01490).
  2-Oxoglutarate => Succinyl-CoA. 2-Oxoglutarate + CoA + NAD+ <=> Succinyl-CoA + CO2 + NADH + H+ (R08549, EC 1.2.1.105). Catalysed by 2-oxoglutarate dehydrogenase E1 component: sucA (ACF3VQ_14495); 2-oxoglutarate dehydrogenase E2 component (dihydrolipoamide succinyltransferase): odhB (ACF3VQ_14490).

Modules complete in this genome:
  Citrate cycle, first carbon oxidation, oxaloacetate => 2-oxoglutarate (M00010)
  Citrate cycle, second carbon oxidation, 2-oxoglutarate => oxaloacetate (M00011)
  Glyoxylate cycle (M00012)
  PRPP biosynthesis, ribose-5P => PRPP (M00005)
  Pentose phosphate pathway, non-oxidative phase, fructose-6P => ribose-5P (M00007)
  Phosphate acetyltransferase-acetate kinase pathway, acetyl-CoA => acetate (M00579)
  Pyruvate oxidation, pyruvate => acetyl-CoA (M00307)
